pyrimidine conversions in Corynebacterium glutamicum ATCC 13032
Subsystem of Corynebacterium glutamicum ATCC 13032 SEED model (ModelSEED/ProjectNotebooks), a genome-scale metabolic model of Corynebacterium glutamicum ATCC 13032. It holds 22 reactions and 12 genes.

- ATP + CMP ⇌ ADP + CDP in the cytosol. ATP:CMP phosphotransferase (EC 2.7.4.14), encoded by peg.1616.
- ATP + CDP ⇌ ADP + CTP in the cytosol. ATP:nucleoside-diphosphate phosphatransferase (EC 2.7.4.6), encoded by peg.2396.
- ATP + NH3 + UTP ⇌ ADP + Phosphate + CTP + 2 H+ in the cytosol. UTP:ammonia ligase(ADP-forming) (EC 6.3.4.2), encoded by peg.1606.
- H2O + CTP + H+ → NH3 + UTP in the cytosol. CTP aminohydrolase (EC 3.5.4.13), encoded by peg.2751.
- H2O + ATP + L-Glutamine + UTP → ADP + Phosphate + L-Glutamate + CTP + 2 H+ in the cytosol. UTP:ammonia ligase(ADP-forming) (EC 6.3.4.2), encoded by peg.1606.
- ATP + UDP ⇌ ADP + UTP in the cytosol. ATP:nucleoside-diphosphate phosphatransferase (EC 2.7.4.6), encoded by peg.2396.
- ATP + IDP ⇌ ADP + ITP in the cytosol. ATP:nucleoside-diphosphate phosphatransferase (EC 2.7.4.6), encoded by peg.2396.
- H2O + H+ + 5-Methylcytosine → NH3 + Thymine in the cytosol. 5-Methylcytosine aminohydrolase (EC 3.5.4.1), encoded by peg.114.
- H2O + dCMP → Phosphate + H+ + Deoxycytidine in the cytosol. 2'-Deoxycytidine 5'-monophosphate phosphohydrolase (EC 3.1.3.5), encoded by (peg.28) or (peg.370).
- 5-10-Methylenetetrahydrofolate + dUMP → dTMP + Dihydrofolate in the cytosol. 5,10-Methylenetetrahydrofolate:dUMP C-methyltransferase (EC 2.1.1.45), encoded by peg.894.
- ATP + dTMP ⇌ ADP + dTDP in the cytosol. ATP:dTMP phosphotransferase (EC 2.7.4.9), encoded by peg.611.
- ATP + dTDP ⇌ ADP + TTP in the cytosol. ATP:nucleoside-diphosphate phosphatransferase (EC 2.7.4.6), encoded by peg.2396.
- H2O + dTMP → Phosphate + H+ + Thymidine in the cytosol. Thymidylate 5'-phosphohydrolase (EC 3.1.3.5), encoded by (peg.28) or (peg.370).
- NADPH + H+ + trdox ⇌ NADP + trdrd in the cytosol. TRDR (EC 1.8.1.9), encoded by (peg.2984) or (peg.306).
- ATP + dCMP ⇌ ADP + dCDP in the cytosol. ATP:CMP phosphotransferase (EC 2.7.4.14), encoded by peg.1616.
- ATP + dCDP ⇌ ADP + dCTP in the cytosol. ATP:nucleoside-diphosphate phosphatransferase (EC 2.7.4.6), encoded by peg.2396.
- H2O + H+ + dCTP → NH3 + dUTP in the cytosol. dCTP aminohydrolase (EC 3.5.4.13), encoded by peg.2751.
- ATP + dUDP ⇌ ADP + dUTP in the cytosol. ATP:nucleoside-diphosphate phosphatransferase (EC 2.7.4.6), encoded by peg.2396.
- H2O + H+ + Cytosine → NH3 + Uracil in the cytosol. Cytosine aminohydrolase (EC 3.5.4.1), encoded by peg.114.
- Uracil + PRPP → PPi + UMP in the cytosol. UMP:pyrophosphate phosphoribosyltransferase (EC 2.4.2.9), encoded by peg.2096.
- H2O + UMP → Phosphate + H+ + Uridine in the cytosol. Uridine 5'-monophosphate phosphohydrolase (EC 3.1.3.5), encoded by (peg.28) or (peg.370).
- H2O + CMP → Phosphate + H+ + Cytidine in the cytosol. Cytidine-5'-monophosphate phosphohydrolase (EC 3.1.3.5), encoded by (peg.28) or (peg.370).